Metabolic pathways - Enterobacter sp. AN-K1 (part 5 of 10)
KEGG pathway enk01100
Organism: Enterobacter sp. AN-K1 (Prokaryotes > Bacteria > Enterobacteria > Enterobacter)
Projected from a reference pathway through KEGG orthologs, so not all of it need apply to this organism.

Histidine degradation, histidine => N-formiminoglutamate => glutamate (module M00045, complete in this genome)
4. N-Formimino-L-glutamate <=> N-Formyl-L-glutamate. Reaction R02286. No gene is listed for this step.
5. N-Formyl-L-glutamate <=> L-Glutamate. Reaction R00525. No gene is listed for this step.
  Alternative to steps 4-5: N-Formimino-L-glutamate <=> L-Glutamate. N-Formimino-L-glutamate + H2O <=> L-Glutamate + Formamide (R02285, EC 3.5.3.8). Catalysed by formiminoglutamase: hutG (LOC22_17355).

Assimilatory sulfate reduction, sulfate => H2S (module M00176, complete in this genome)
1. Sulfate <=> Adenylyl sulfate. ATP + Sulfate <=> Diphosphate + Adenylyl sulfate (R00529, EC 2.7.7.4). Catalysed by sulfate adenylyltransferase subunit 1: cysN (LOC22_06010); sulfate adenylyltransferase subunit 2: cysD (LOC22_06015).
2. Adenylyl sulfate <=> 3'-Phosphoadenylyl sulfate. ATP + Adenylyl sulfate <=> ADP + 3'-Phosphoadenylyl sulfate (R00509, EC 2.7.1.25). Catalysed by adenylylsulfate kinase: cysC (LOC22_06005).
3. 3'-Phosphoadenylyl sulfate <=> Sulfite. Thioredoxin + 3'-Phosphoadenylyl sulfate <=> Thioredoxin disulfide + Sulfite + Adenosine 3',5'-bisphosphate (R02021, EC 1.8.4.8). Catalysed by phosphoadenosine phosphosulfate reductase: cysH (LOC22_06030).
4. Sulfite <=> Hydrogen sulfide. Hydrogen sulfide + 3 NADP+ + 3 H2O <=> Sulfite + 3 NADPH + 3 H+ (R00858, EC 1.8.1.2). Catalysed by sulfite reductase (NADPH) flavoprotein alpha-component: cysJ (LOC22_06040); sulfite reductase (NADPH) hemoprotein beta-component: cysI (LOC22_06035).

Glycine cleavage system (module M00621, complete in this genome)
1. Glycine + Lipoylprotein <=> [Protein]-S8-aminomethyldihydrolipoyllysine + CO2 (R03425, EC 1.4.4.2). Catalysed by glycine cleavage system P protein (glycine dehydrogenase): gcvP (LOC22_06670).
2. [Protein]-S8-aminomethyldihydrolipoyllysine + Tetrahydrofolate <=> Dihydrolipoylprotein + 5,10-Methylenetetrahydrofolate + Ammonia (R04125, EC 2.1.2.10). Catalysed by glycine cleavage system T protein (aminomethyltransferase): gcvT (LOC22_06680).
3. Dihydrolipoylprotein <=> Lipoylprotein. Dihydrolipoylprotein + NAD+ <=> Lipoylprotein + NADH + H+ (R03815, EC 1.8.1.4). Catalysed by dihydrolipoyl dehydrogenase: lpdA.
4. From the substrate of step 2: Glycine + Tetrahydrofolate <=> Ammonia + 5,10-Methylenetetrahydrofolate. Glycine + Tetrahydrofolate + NAD+ <=> 5,10-Methylenetetrahydrofolate + Ammonia + CO2 + NADH + H+ (R01221, EC 1.4.1.27). Catalysed by glycine cleavage system P protein (glycine dehydrogenase): gcvP; dihydrolipoyl dehydrogenase: lpdA; glycine cleavage system T protein (aminomethyltransferase): gcvT; glycine cleavage system H protein: gcvH (LOC22_06675).

Galactose degradation, Leloir pathway, galactose => alpha-D-glucose-1P (module M00632, complete in this genome)
1. D-Galactose <=> alpha-D-Galactose (R10619, EC 5.1.3.3). Catalysed by aldose 1-epimerase: galM (LOC22_17285).
2. alpha-D-Galactose <=> alpha-D-Galactose 1-phosphate. ATP + alpha-D-Galactose <=> ADP + alpha-D-Galactose 1-phosphate (R01092, EC 2.7.1.6). Catalysed by galactokinase: galK (LOC22_17290).
3. alpha-D-Galactose 1-phosphate + UDP-glucose <=> UDP-alpha-D-galactose + D-Glucose 1-phosphate. UDP-glucose + alpha-D-Galactose 1-phosphate <=> D-Glucose 1-phosphate + UDP-alpha-D-galactose (R00955, EC 2.7.7.12). Catalysed by UDPglucose--hexose-1-phosphate uridylyltransferase: galT (LOC22_17295).
4. UDP-alpha-D-galactose <=> UDP-glucose. UDP-glucose <=> UDP-alpha-D-galactose (R00291, EC 5.1.3.2). Catalysed by UDP-glucose 4-epimerase: galE (LOC22_17300).

Leucine biosynthesis, 2-oxoisovalerate => 2-oxoisocaproate (module M00432, complete in this genome)
1. 3-Methyl-2-oxobutanoic acid + Acetyl-CoA <=> alpha-Isopropylmalate. alpha-Isopropylmalate + CoA <=> Acetyl-CoA + 3-Methyl-2-oxobutanoic acid + H2O (R01213, EC 2.3.3.13). Catalysed by 2-isopropylmalate synthase: leuA (LOC22_05650), leuA (LOC22_14405).
2. alpha-Isopropylmalate => (2R,3S)-3-Isopropylmalate. alpha-Isopropylmalate <=> 2-Isopropylmaleate + H2O (R03968, EC 4.2.1.33). Catalysed by 3-isopropylmalate/(R)-2-methylmalate dehydratase large subunit: leuC (LOC22_14395); 3-isopropylmalate/(R)-2-methylmalate dehydratase small subunit: leuD (LOC22_14390). Then: (2R,3S)-3-Isopropylmalate <=> 2-Isopropylmaleate + H2O (R04001, EC 4.2.1.33). Catalysed by 3-isopropylmalate/(R)-2-methylmalate dehydratase large subunit: leuC; 3-isopropylmalate/(R)-2-methylmalate dehydratase small subunit: leuD.
3. (2R,3S)-3-Isopropylmalate <=> 4-Methyl-2-oxopentanoate. (2R,3S)-3-Isopropylmalate + NAD+ <=> (2S)-2-Isopropyl-3-oxosuccinate + NADH + H+ (R04426, EC 1.1.1.85). Catalysed by 3-isopropylmalate dehydrogenase: leuB (LOC22_14400). Then: 4-Methyl-2-oxopentanoate + CO2 <=> (2S)-2-Isopropyl-3-oxosuccinate (R01652). Non-enzymatic.

Fatty acid biosynthesis, initiation (module M00082, complete in this genome)
1. Acetyl-CoA <=> Malonyl-CoA. ATP + Acetyl-CoA + HCO3- <=> ADP + Orthophosphate + Malonyl-CoA (R00742, EC 6.4.1.2). Catalysed by acetyl-CoA carboxylase, biotin carboxylase subunit: accC (LOC22_08405); acetyl-CoA carboxylase carboxyl transferase subunit alpha: accA (LOC22_14960); acetyl-CoA carboxylase carboxyl transferase subunit beta: accD (LOC22_03660); acetyl-CoA carboxylase biotin carboxyl carrier protein: accB (LOC22_08400).
2. Malonyl-CoA <=> Malonyl-[acyl-carrier protein]. Malonyl-CoA + Acyl-carrier protein <=> CoA + Malonyl-[acyl-carrier protein] (R01626, EC 2.3.1.39). Catalysed by [acyl-carrier-protein] S-malonyltransferase: fabD (LOC22_18975).
3. From the substrate of step 1: Acetyl-CoA <=> Acetyl-[acyl-carrier protein]. Reaction R01624. No gene is listed for this step.
4. Acetyl-[acyl-carrier protein] + Malonyl-[acyl-carrier protein] <=> Acetoacetyl-[acp]. Reaction R04355 (fabB, LOC22_09410, LOC22_09425, fabF), as in step 1 of module M00083.
  Alternative to steps 3-4: Acetyl-CoA + Malonyl-[acyl-carrier protein] <=> Acetoacetyl-[acp]. Acetyl-CoA + Malonyl-[acyl-carrier protein] <=> Acetoacetyl-[acp] + CoA + CO2 (R10707, EC 2.3.1.180). Catalysed by 3-oxoacyl-[acyl-carrier-protein] synthase III: LOC22_18970.

Pyruvate oxidation, pyruvate => acetyl-CoA (module M00307, complete in this genome)
1. Pyruvate + Thiamin diphosphate => 2-(alpha-Hydroxyethyl)thiamine diphosphate. Pyruvate + Thiamin diphosphate <=> 2-(alpha-Hydroxyethyl)thiamine diphosphate + CO2 (R00014, EC 1.2.4.1, 2.2.1.6). Catalysed by pyruvate dehydrogenase E1 component: aceE (LOC22_14595); acetolactate synthase I/II/III large subunit: LOC22_06780, ilvG, ilvB, ilvI, alsS; acetolactate synthase I/III small subunit: ilvN; acetolactate synthase II small subunit: ilvM.
2. 2-(alpha-Hydroxyethyl)thiamine diphosphate + Enzyme N6-(lipoyl)lysine <=> [Dihydrolipoyllysine-residue acetyltransferase] S-acetyldihydrolipoyllysine + Thiamin diphosphate (R03270, EC 1.2.4.1). Catalysed by pyruvate dehydrogenase E1 component: aceE.
3. [Dihydrolipoyllysine-residue acetyltransferase] S-acetyldihydrolipoyllysine => Acetyl-CoA + Enzyme N6-(dihydrolipoyl)lysine. Acetyl-CoA + Enzyme N6-(dihydrolipoyl)lysine <=> CoA + [Dihydrolipoyllysine-residue acetyltransferase] S-acetyldihydrolipoyllysine (R02569, EC 2.3.1.12). Catalysed by pyruvate dehydrogenase E2 component (dihydrolipoyllysine-residue acetyltransferase): aceF (LOC22_14600).
  Alternative to steps 1-3: Pyruvate <=> Acetyl-CoA. Pyruvate + CoA + NAD+ <=> Acetyl-CoA + CO2 + NADH + H+ (R00209, EC 1.2.1.104). Catalysed by pyruvate dehydrogenase E1 component: aceE; dihydrolipoyl dehydrogenase: lpdA; pyruvate dehydrogenase E2 component (dihydrolipoyllysine-residue acetyltransferase): aceF. Alternatively: 2 Reduced ferredoxin + Acetyl-CoA + CO2 + 2 H+ <=> 2 Oxidized ferredoxin + Pyruvate + CoA (R01196, EC 1.2.7.1). Catalysed by pyruvate-ferredoxin/flavodoxin oxidoreductase: nifJ (LOC22_00050). Alternatively: Pyruvate + CoA + Oxidized flavodoxin <=> Acetyl-CoA + CO2 + Reduced flavodoxin (R10866, EC 1.2.8.1). Catalysed by pyruvate-ferredoxin/flavodoxin oxidoreductase: nifJ.
4. Enzyme N6-(dihydrolipoyl)lysine <=> Enzyme N6-(lipoyl)lysine. Reaction R07618 (lpdA), as in step 6 of module M00009.

dTDP-L-Rha biosynthesis, Glc-1P => dTDP-L-Rha (module M00793, complete in this genome)
1. D-Glucose 1-phosphate <=> dTDP-glucose. dTTP + D-Glucose 1-phosphate <=> Diphosphate + dTDP-glucose (R02328, EC 2.7.7.24). Catalysed by glucose-1-phosphate thymidylyltransferase: rfbA (LOC22_02545).
2. dTDP-glucose <=> dTDP-4-oxo-6-deoxy-D-glucose. dTDP-glucose <=> dTDP-4-oxo-6-deoxy-D-glucose + H2O (R06513, EC 4.2.1.46). Catalysed by dTDP-glucose 4,6-dehydratase: rfbB (LOC22_02555).
3. dTDP-4-oxo-6-deoxy-D-glucose <=> dTDP-4-dehydro-beta-L-rhamnose (R06514, EC 5.1.3.13). Catalysed by dTDP-4-dehydrorhamnose 3,5-epimerase: rfbC (LOC22_02540).
4. dTDP-4-dehydro-beta-L-rhamnose <=> dTDP-L-rhamnose. dTDP-L-rhamnose + NADP+ <=> dTDP-4-dehydro-beta-L-rhamnose + NADPH + H+ (R02777, EC 1.1.1.133). Catalysed by dTDP-4-dehydrorhamnose reductase: rfbD (LOC22_02550).

Lipoic acid biosynthesis, plants and bacteria, octanoyl-ACP => dihydrolipoyl-E2/H (module M00881, complete in this genome)
1. Octanoyl-[acp] <=> [Lipoyl-carrier protein E2]-N6-octanoyl-L-lysine. Octanoyl-[acp] + Lipoyl-carrier protein E2 <=> [Lipoyl-carrier protein E2]-N6-octanoyl-L-lysine + Acyl-carrier protein (R12427, EC 2.3.1.181). Catalysed by lipoyl(octanoyl) transferase: lipB (LOC22_16800).
2. [Lipoyl-carrier protein E2]-N6-octanoyl-L-lysine <=> Enzyme N6-(dihydrolipoyl)lysine. [Lipoyl-carrier protein E2]-N6-octanoyl-L-lysine + [Fe-S] cluster scaffold protein carrying a [4Fe-4S]2+ cluster + 2 S-Adenosyl-L-methionine + 2 Reduced [2Fe-2S] ferredoxin + 8 H+ <=> Enzyme N6-(dihydrolipoyl)lysine + [Fe-S] cluster scaffold protein + 2 Hydrogen sulfide + 4 Fe2+ + 2 L-Methionine + 2 5'-Deoxyadenosine + 2 Oxidized [2Fe-2S] ferredoxin (R12423, EC 2.8.1.8). Catalysed by lipoyl synthase: lipA (LOC22_16790).
3. From the substrate of step 1: Octanoyl-[acp] <=> [Glycine cleavage system H]-N6-octanoyl-L-lysine. Octanoyl-[acp] + Glycine cleavage system H <=> [Glycine cleavage system H]-N6-octanoyl-L-lysine + Acyl-carrier protein (R12428, EC 2.3.1.181). Catalysed by lipoyl(octanoyl) transferase: lipB.
4. [Glycine cleavage system H]-N6-octanoyl-L-lysine <=> Dihydrolipoylprotein. [Glycine cleavage system H]-N6-octanoyl-L-lysine + [Fe-S] cluster scaffold protein carrying a [4Fe-4S]2+ cluster + 2 S-Adenosyl-L-methionine + 2 Reduced [2Fe-2S] ferredoxin + 8 H+ <=> Dihydrolipoylprotein + [Fe-S] cluster scaffold protein + 2 Hydrogen sulfide + 4 Fe2+ + 2 L-Methionine + 2 5'-Deoxyadenosine + 2 Oxidized [2Fe-2S] ferredoxin (R12424, EC 2.8.1.8). Catalysed by lipoyl synthase: lipA.

Aerobactin biosynthesis, lysine => aerobactin (module M00918, complete in this genome)
1. L-Lysine <=> N6-Hydroxy-L-lysine. L-Lysine + Oxygen + NADPH + H+ <=> N6-Hydroxy-L-lysine + NADP+ + H2O (R00448, EC 1.14.13.59). Catalysed by lysine N6-hydroxylase: LOC22_02265.
2. N6-Hydroxy-L-lysine <=> N6-Acetyl-N6-hydroxy-L-lysine. Acetyl-CoA + N6-Hydroxy-L-lysine <=> CoA + N6-Acetyl-N6-hydroxy-L-lysine (R03168, EC 2.3.1.102). Catalysed by acetyl CoA:N6-hydroxylysine acetyl transferase: LOC22_02255.
3. N6-Acetyl-N6-hydroxy-L-lysine + Citrate <=> N2-Citryl-N6-acetyl-N6-hydroxy-L-lysine. Citrate + N6-Acetyl-N6-hydroxy-L-lysine + ATP <=> N2-Citryl-N6-acetyl-N6-hydroxy-L-lysine + AMP + Diphosphate (R10090, EC 6.3.2.38). Catalysed by N2-citryl-N6-acetyl-N6-hydroxylysine synthase: LOC22_02250.
4. N2-Citryl-N6-acetyl-N6-hydroxy-L-lysine <=> Aerobactin. N2-Citryl-N6-acetyl-N6-hydroxy-L-lysine + N6-Acetyl-N6-hydroxy-L-lysine + ATP <=> Aerobactin + AMP + Diphosphate (R10091, EC 6.3.2.39). Catalysed by aerobactin synthase: iucC (LOC22_02260).

Thiamine salvage pathway, HMP/HET => TMP (module M00899, complete in this genome)
1. 5-(2-Hydroxyethyl)-4-methylthiazole <=> 4-Methyl-5-(2-phosphooxyethyl)thiazole. ATP + 5-(2-Hydroxyethyl)-4-methylthiazole <=> ADP + 4-Methyl-5-(2-phosphooxyethyl)thiazole (R04448, EC 2.7.1.50). Catalysed by hydroxyethylthiazole kinase: thiM (LOC22_02855).
2. New starting compound: 4-Amino-5-hydroxymethyl-2-methylpyrimidine <=> 4-Amino-2-methyl-5-(phosphooxymethyl)pyrimidine. ATP + 4-Amino-5-hydroxymethyl-2-methylpyrimidine <=> ADP + 4-Amino-2-methyl-5-(phosphooxymethyl)pyrimidine (R03471, EC 2.7.1.49). Catalysed by hydroxymethylpyrimidine/phosphomethylpyrimidine kinase: thiD.
3. 4-Amino-2-methyl-5-(phosphooxymethyl)pyrimidine <=> 4-Amino-5-hydroxymethyl-2-methylpyrimidine diphosphate. Reaction R04509 (thiD), as in step 7 of module M00127.
4. 4-Amino-5-hydroxymethyl-2-methylpyrimidine diphosphate + 4-Methyl-5-(2-phosphooxyethyl)thiazole <=> Thiamin monophosphate. 4-Amino-5-hydroxymethyl-2-methylpyrimidine diphosphate + 4-Methyl-5-(2-phosphooxyethyl)thiazole <=> Diphosphate + Thiamin monophosphate (R03223, EC 2.5.1.3). Catalysed by thiamine-phosphate pyrophosphorylase: thiE.

dTDP-D-Fuc4NAc biosynthesis, Glc-1P => dTDP-D-Fuc4NAc (module M01025, complete in this genome)
1. D-Glucose 1-phosphate <=> dTDP-glucose. Reaction R02328 (rfbA), as in step 1 of module M00793.
2. dTDP-glucose <=> dTDP-4-oxo-6-deoxy-D-glucose. Reaction R06513 (rfbB), as in step 2 of module M00793.
3. dTDP-4-oxo-6-deoxy-D-glucose <=> dTDP-4-amino-4,6-dideoxy-D-galactose. dTDP-4-amino-4,6-dideoxy-D-galactose + 2-Oxoglutarate <=> dTDP-4-oxo-6-deoxy-D-glucose + L-Glutamate (R04438, EC 2.6.1.59). Catalysed by dTDP-4-amino-4,6-dideoxygalactose transaminase: rffA (LOC22_11680).
4. dTDP-4-amino-4,6-dideoxy-D-galactose <=> dTDP-4-acetamido-4,6-dideoxy-alpha-D-galactose. Acetyl-CoA + dTDP-4-amino-4,6-dideoxy-D-galactose <=> CoA + dTDP-4-acetamido-4,6-dideoxy-alpha-D-galactose (R10142, EC 2.3.1.210). Catalysed by dTDP-4-amino-4,6-dideoxy-D-galactose acyltransferase: rffC (LOC22_11675).

Serine biosynthesis, glycerate-3P => serine (module M00020, complete in this genome)
1. 3-Phospho-D-glycerate <=> 3-Phosphonooxypyruvate. 3-Phospho-D-glycerate + NAD+ <=> 3-Phosphonooxypyruvate + NADH + H+ (R01513, EC 1.1.1.95). Catalysed by D-3-phosphoglycerate dehydrogenase / 2-oxoglutarate reductase: serA (LOC22_06720).
2. 3-Phosphonooxypyruvate <=> O-Phospho-L-serine. O-Phospho-L-serine + 2-Oxoglutarate <=> 3-Phosphonooxypyruvate + L-Glutamate (R04173, EC 2.6.1.52). Catalysed by phosphoserine aminotransferase: serC.
3. O-Phospho-L-serine <=> L-Serine. O-Phospho-L-serine + H2O <=> L-Serine + Orthophosphate (R00582, EC 3.1.3.3). Catalysed by phosphoserine phosphatase: serB (LOC22_14005).

Phenylalanine biosynthesis, chorismate => phenylpyruvate => phenylalanine (module M00024, complete in this genome)
1. Chorismate <=> Prephenate (R01715, EC 5.4.99.5). Catalysed by chorismate mutase / prephenate dehydratase: pheA (LOC22_05075); chorismate mutase / prephenate dehydrogenase: tyrA (LOC22_05285).
2. Prephenate <=> Phenylpyruvate. Prephenate <=> Phenylpyruvate + H2O + CO2 (R01373, EC 4.2.1.51). Catalysed by chorismate mutase / prephenate dehydratase: pheA.
3. Phenylpyruvate <=> L-Phenylalanine. L-Phenylalanine + 2-Oxoglutarate <=> Phenylpyruvate + L-Glutamate (R00694, EC 2.6.1.1, 2.6.1.57, 2.6.1.9). Catalysed by aspartate aminotransferase: LOC22_18305; histidinol-phosphate aminotransferase: hisC; aromatic-amino-acid transaminase: tyrB.

Tyrosine biosynthesis, chorismate => HPP => tyrosine (module M00025, complete in this genome)
1. Chorismate <=> Prephenate. Reaction R01715 (pheA, tyrA), as in step 1 of module M00024.
2. Prephenate <=> 3-(4-Hydroxyphenyl)pyruvate. Prephenate + NAD+ <=> 3-(4-Hydroxyphenyl)pyruvate + CO2 + NADH + H+ (R01728, EC 1.3.1.12). Catalysed by chorismate mutase / prephenate dehydrogenase: tyrA.
3. 3-(4-Hydroxyphenyl)pyruvate <=> L-Tyrosine. L-Tyrosine + 2-Oxoglutarate <=> 3-(4-Hydroxyphenyl)pyruvate + L-Glutamate (R00734, EC 2.6.1.1, 2.6.1.57, 2.6.1.9). Catalysed by aspartate aminotransferase: LOC22_18305; histidinol-phosphate aminotransferase: hisC; aromatic-amino-acid transaminase: tyrB.

Proline biosynthesis, glutamate => proline (module M00015, complete in this genome)
1. L-Glutamate <=> L-Glutamyl 5-phosphate. ATP + L-Glutamate <=> ADP + L-Glutamyl 5-phosphate (R00239, EC 2.7.2.11). Catalysed by glutamate 5-kinase: proB (LOC22_15250).
2. L-Glutamyl 5-phosphate <=> L-Glutamate 5-semialdehyde. L-Glutamate 5-semialdehyde + Orthophosphate + NADP+ <=> L-Glutamyl 5-phosphate + NADPH + H+ (R03313, EC 1.2.1.41). Catalysed by glutamate-5-semialdehyde dehydrogenase: proA (LOC22_15255).
3. L-Glutamate 5-semialdehyde <=> (S)-1-Pyrroline-5-carboxylate. L-Glutamate 5-semialdehyde <=> (S)-1-Pyrroline-5-carboxylate + H2O (R03314). Non-enzymatic.
4. (S)-1-Pyrroline-5-carboxylate <=> L-Proline. L-Proline + NADP+ <=> (S)-1-Pyrroline-5-carboxylate + NADPH + H+ (R01251, EC 1.5.1.2). Catalysed by pyrroline-5-carboxylate reductase: proC (LOC22_15480).

UDP-Glc biosynthesis, Glc => UDP-Glc (module M00549, complete in this genome)
1. alpha-D-Glucose <=> alpha-D-Glucose 6-phosphate. Reaction R01786 (glk), as in step 1 of module M00001.
2. alpha-D-Glucose 6-phosphate <=> D-Glucose 1-phosphate. D-Glucose 1-phosphate <=> alpha-D-Glucose 6-phosphate (R00959, EC 5.4.2.2). Catalysed by phosphoglucomutase: pgm (LOC22_17030).
3. D-Glucose 1-phosphate <=> UDP-glucose. UTP + D-Glucose 1-phosphate <=> Diphosphate + UDP-glucose (R00289, EC 2.7.7.9). Catalysed by UTP--glucose-1-phosphate uridylyltransferase: galU (LOC22_00570), galF (LOC22_02565).

Betaine biosynthesis, choline => betaine (module M00555, complete in this genome)
1. Choline <=> Betaine aldehyde. Choline + Acceptor <=> Betaine aldehyde + Reduced acceptor (R01025, EC 1.1.99.1). Catalysed by choline dehydrogenase: betA (LOC22_16445).
2. Betaine aldehyde <=> Betaine. Betaine aldehyde + NAD+ + H2O <=> Betaine + NADH + 2 H+ (R02565, EC 1.2.1.8). Catalysed by betaine-aldehyde dehydrogenase: betB (LOC22_16450). Alternatively: Betaine aldehyde + NADP+ + H2O <=> Betaine + NADPH + 2 H+ (R02566, EC 1.2.1.8). Catalysed by betaine-aldehyde dehydrogenase: betB.

Assimilatory nitrate reduction, nitrate => ammonia (module M00531, complete in this genome)
1. Nitrate <=> Nitrite. Nitrite + Acceptor + H2O <=> Nitrate + Reduced acceptor (R00798, EC 1.7.99.-). Catalysed by nitrate reductase / nitrite oxidoreductase, alpha subunit: LOC22_00620, LOC22_21640; nitrate reductase / nitrite oxidoreductase, beta subunit: narH (LOC22_00615), narH (LOC22_21645); nitrate reductase gamma subunit: narI (LOC22_00605), narI (LOC22_21655).
2. Nitrite <=> Ammonia. Ammonia + 3 NAD+ + 2 H2O <=> Nitrite + 3 NADH + 3 H+ (R00787, EC 1.7.1.15, 1.7.1.4). Catalysed by nitrite reductase [NAD(P)H]: nirB (LOC22_00650); nitrite reductase (NADH) large subunit: nirB (LOC22_08905); nitrite reductase (NADH) small subunit: nirD (LOC22_08910). Alternatively: Ammonia + 3 NADP+ + 2 H2O <=> Nitrite + 3 NADPH + 3 H+ (R00789, EC 1.7.1.4). Catalysed by nitrite reductase [NAD(P)H]: nirB.

Phosphatidylethanolamine (PE) biosynthesis, PA => PS => PE (module M00093, complete in this genome)
1. Phosphatidate <=> CDP-diacylglycerol. CTP + Phosphatidate <=> Diphosphate + CDP-diacylglycerol (R01799, EC 2.7.7.41). Catalysed by phosphatidate cytidylyltransferase: cdsA (LOC22_14910).
2. CDP-diacylglycerol <=> Phosphatidylserine. CDP-diacylglycerol + L-Serine <=> CMP + Phosphatidylserine (R01800, EC 2.7.8.8). Catalysed by CDP-diacylglycerol---serine O-phosphatidyltransferase: pssA (LOC22_05005).
3. Phosphatidylserine <=> Phosphatidylethanolamine. Phosphatidylserine <=> Phosphatidylethanolamine + CO2 (R02055, EC 4.1.1.65). Catalysed by phosphatidylserine decarboxylase: asd (LOC22_12860).

Arginine biosynthesis, ornithine => arginine (module M00844, complete in this genome)
1. Carbamoyl phosphate + L-Ornithine <=> L-Citrulline. Carbamoyl phosphate + L-Ornithine <=> Orthophosphate + L-Citrulline (R01398, EC 2.1.3.3). Catalysed by ornithine carbamoyltransferase: argF (LOC22_13395), argF (LOC22_13440).
2. L-Citrulline + L-Aspartate <=> N-(L-Arginino)succinate. ATP + L-Citrulline + L-Aspartate <=> AMP + Diphosphate + N-(L-Arginino)succinate (R01954, EC 6.3.4.5). Catalysed by argininosuccinate synthase: argG (LOC22_07955).
3. N-(L-Arginino)succinate <=> L-Arginine + Fumarate. N-(L-Arginino)succinate <=> Fumarate + L-Arginine (R01086, EC 4.3.2.1). Catalysed by argininosuccinate lyase: argH (LOC22_10040).

Sulfoquinovose degradation, sulfoglycolytic Embden-Meyerhof pathway, beta-sulfoquinovose => (S)-DHPS (module M01049, complete in this genome)
1. 6-Sulfo-beta-D-quinovose <=> 6-Deoxy-6-sulfo-D-fructose (R10765, EC 5.3.1.31). Catalysed by sulfoquinovose isomerase: yihS (LOC22_10425).
2. 6-Deoxy-6-sulfo-D-fructose <=> 6-Deoxy-6-sulfo-D-fructose 1-phosphate. ATP + 6-Deoxy-6-sulfo-D-fructose <=> ADP + 6-Deoxy-6-sulfo-D-fructose 1-phosphate (R10970, EC 2.7.1.184). Catalysed by sulfofructose kinase: LOC22_10410.
3. 6-Deoxy-6-sulfo-D-fructose 1-phosphate <=> (2S)-3-Sulfolactaldehyde. 6-Deoxy-6-sulfo-D-fructose 1-phosphate <=> Glycerone phosphate + (2S)-3-Sulfolactaldehyde (R10760, EC 4.1.2.57). Catalysed by sulfofructosephosphate aldolase: yihT (LOC22_10420).
4. (2S)-3-Sulfolactaldehyde <=> (2S)-2,3-Dihydroxypropane-1-sulfonate. (2S)-2,3-Dihydroxypropane-1-sulfonate + NAD+ <=> (2S)-3-Sulfolactaldehyde + NADH + H+ (R10719, EC 1.1.1.373). Catalysed by 4-hydroxybutyrate dehydrogenase / sulfolactaldehyde 3-reductase: yihU (LOC22_10415).

GDP-Man biosynthesis, Fru-6P => GDP-Man (module M01000, complete in this genome)
1. D-Fructose 6-phosphate <=> D-Mannose 6-phosphate. D-Mannose 6-phosphate <=> D-Fructose 6-phosphate (R00772, EC 5.3.1.8). Catalysed by mannose-6-phosphate isomerase: manA (LOC22_20165); mannose-1-phosphate guanylyltransferase / mannose-6-phosphate isomerase: LOC22_02515.
2. D-Mannose 6-phosphate <=> D-Mannose 1-phosphate (R01818, EC 5.4.2.8). Catalysed by phosphomannomutase: LOC22_02510, cpsG (LOC22_02595).
3. D-Mannose 1-phosphate <=> GDP-mannose. GTP + D-Mannose 1-phosphate <=> Diphosphate + GDP-mannose (R00885, EC 2.7.7.13). Catalysed by mannose-1-phosphate guanylyltransferase: cpsB (LOC22_02600); mannose-1-phosphate guanylyltransferase / mannose-6-phosphate isomerase: LOC22_02515.

Cysteine biosynthesis, serine => cysteine (module M00021, complete in this genome)
1. L-Serine <=> O-Acetyl-L-serine. L-Serine + Acetyl-CoA <=> O-Acetyl-L-serine + CoA (R00586, EC 2.3.1.30). Catalysed by serine O-acetyltransferase: cysE (LOC22_11620).
2. O-Acetyl-L-serine + Hydrogen sulfide <=> L-Cysteine. O-Acetyl-L-serine + Hydrogen sulfide <=> L-Cysteine + Acetate (R00897, EC 2.5.1.47). Catalysed by cysteine synthase: cysK (LOC22_03930), LOC22_15850.

C10-C20 isoprenoid biosynthesis, bacteria (module M00364, complete in this genome)
1. Dimethylallyl diphosphate + Isopentenyl diphosphate <=> Geranyl diphosphate. Dimethylallyl diphosphate + Isopentenyl diphosphate <=> Diphosphate + Geranyl diphosphate (R01658, EC 2.5.1.1). Catalysed by farnesyl diphosphate synthase: ispA (LOC22_15655).
2. Geranyl diphosphate + Isopentenyl diphosphate <=> trans,trans-Farnesyl diphosphate. Geranyl diphosphate + Isopentenyl diphosphate <=> Diphosphate + trans,trans-Farnesyl diphosphate (R02003, EC 2.5.1.10). Catalysed by farnesyl diphosphate synthase: ispA.
3. trans,trans-Farnesyl diphosphate + Isopentenyl diphosphate <=> Geranylgeranyl diphosphate. Reaction R02061. No gene is listed for this step.

Glutathione biosynthesis, glutamate => glutathione (module M00118, complete in this genome)
1. L-Glutamate <=> gamma-L-Glutamyl-L-cysteine. ATP + L-Glutamate + L-Cysteine <=> ADP + Orthophosphate + gamma-L-Glutamyl-L-cysteine (R00894, EC 6.3.2.2). Catalysed by glutamate---cysteine ligase: gshA (LOC22_05665); glutamate---cysteine ligase / carboxylate-amine ligase: LOC22_16370.
2. gamma-L-Glutamyl-L-cysteine <=> Glutathione. ATP + gamma-L-Glutamyl-L-cysteine + Glycine <=> ADP + Orthophosphate + Glutathione (R00497, EC 6.3.2.3). Catalysed by glutathione synthase: gshB (LOC22_06895).

Phosphate acetyltransferase-acetate kinase pathway, acetyl-CoA => acetate (module M00579, complete in this genome)
1. Acetyl-CoA <=> Acetyl phosphate. Acetyl-CoA + Orthophosphate <=> CoA + Acetyl phosphate (R00230, EC 2.3.1.8). Catalysed by phosphate acetyltransferase: pta (LOC22_03525).
2. Acetyl phosphate <=> Acetate. ATP + Acetate <=> ADP + Acetyl phosphate (R00315, EC 2.7.2.1). Catalysed by acetate kinase: ackA (LOC22_03520).

Glycogen degradation, glycogen => glucose-6P (module M00855, complete in this genome)
1. Starch <=> D-Glucose 1-phosphate. Starch + Orthophosphate <=> Amylose + D-Glucose 1-phosphate (R02111, EC 2.4.1.1). Catalysed by glycogen phosphorylase: malP (LOC22_09080), glgP (LOC22_09110); 4-alpha-glucanotransferase: malQ (LOC22_09075); glycogen debranching enzyme: glgX (LOC22_09125).
2. D-Glucose 1-phosphate <=> D-Glucose 6-phosphate (R08639, EC 5.4.2.2). Catalysed by phosphoglucomutase: pgm.

Proline degradation, proline => glutamate (module M00970, complete in this genome)
1. L-Proline <=> (S)-1-Pyrroline-5-carboxylate. L-Proline + Quinone <=> (S)-1-Pyrroline-5-carboxylate + Hydroquinone (R01253, EC 1.5.5.2). Catalysed by RHH-type transcriptional regulator, proline utilization regulon repressor / proline dehydrogenase / delta 1-pyrroline-5-carboxylate dehydrogenase: putA (LOC22_18620).
2. (S)-1-Pyrroline-5-carboxylate <=> L-Glutamate 5-semialdehyde. L-Glutamate 5-semialdehyde <=> (S)-1-Pyrroline-5-carboxylate + H2O (R03314). Non-enzymatic.
3. L-Glutamate 5-semialdehyde <=> L-Glutamate. L-Glutamate 5-semialdehyde + NADP+ + H2O <=> L-Glutamate + NADPH + H+ (R13148, EC 1.2.1.88). Catalysed by RHH-type transcriptional regulator, proline utilization regulon repressor / proline dehydrogenase / delta 1-pyrroline-5-carboxylate dehydrogenase: putA.

GDP-L-Fuc biosynthesis, GDP-Man => GDP-L-Fuc (module M01016, complete in this genome)
1. GDP-mannose <=> GDP-4-dehydro-6-deoxy-D-mannose. GDP-mannose <=> GDP-4-dehydro-6-deoxy-D-mannose + H2O (R00888, EC 4.2.1.47). Catalysed by GDPmannose 4,6-dehydratase: gmd (LOC22_02620).
2. GDP-4-dehydro-6-deoxy-D-mannose <=> GDP-L-fucose. GDP-L-fucose + NADP+ <=> GDP-4-dehydro-6-deoxy-D-mannose + NADPH + H+ (R05692, EC 1.1.1.271). Catalysed by GDP-L-fucose synthase: LOC22_02615.

UDP-GlcA/GalA biosynthesis, UDP-Glc => UDP-GlcA => UDP-GalA (module M00999, complete in this genome)
1. UDP-glucose <=> UDP-glucuronate. UDP-glucose + H2O + 2 NAD+ <=> UDP-glucuronate + 2 NADH + 2 H+ (R00286, EC 1.1.1.22). Catalysed by UDPglucose 6-dehydrogenase: ugd (LOC22_02490).
2. UDP-glucuronate <=> UDP-D-galacturonate (R01385, EC 5.1.3.6). Catalysed by UDP-glucuronate 4-epimerase: LOC22_02485.

UDP-ManNAcA biosynthesis, UDP-GlcNAc => UDP-ManNAcA (module M01014, complete in this genome)
1. UDP-N-acetyl-alpha-D-glucosamine <=> UDP-N-acetyl-D-mannosamine (R00420, EC 5.1.3.14). Catalysed by UDP-N-acetylglucosamine 2-epimerase (non-hydrolysing): wecB (LOC22_02560), wecB (LOC22_11665).
2. UDP-N-acetyl-D-mannosamine <=> UDP-N-acetyl-D-mannosaminouronate. UDP-N-acetyl-D-mannosamine + 2 NAD+ + H2O <=> UDP-N-acetyl-D-mannosaminouronate + 2 NADH + 2 H+ (R03317, EC 1.1.1.336). Catalysed by UDP-N-acetyl-D-mannosaminuronic acid dehydrogenase: wecC (LOC22_11670).

Reductive pentose phosphate cycle (Calvin cycle) (module M00165, partly present)
1. CO2 + D-Ribulose 1,5-bisphosphate <=> 3-Phospho-D-glycerate. Reaction R00024. No gene is listed for this step.
2. 3-Phospho-D-glycerate <=> 3-Phospho-D-glyceroyl phosphate. Reaction R01512 (pgk), as in step 7 of module M00001.
3. 3-Phospho-D-glyceroyl phosphate <=> D-Glyceraldehyde 3-phosphate. Reaction R01061 (gap, gapA), as in step 6 of module M00001.
4. D-Glyceraldehyde 3-phosphate <=> Glycerone phosphate. Reaction R01015 (tpiA), as in step 5 of module M00001.
5. D-Glyceraldehyde 3-phosphate + Glycerone phosphate <=> D-Fructose 1,6-bisphosphate. Reaction R01068 (fbaA, LOC22_12535, fbaB), as in step 4 of module M00001.
6. D-Fructose 1,6-bisphosphate <=> D-Fructose 6-phosphate. Reaction R00762 (glpX, fbp), as in step 8 of module M00003.
7. D-Fructose 6-phosphate + D-Glyceraldehyde 3-phosphate <=> D-Erythrose 4-phosphate + D-Xylulose 5-phosphate. Reaction R01067 (LOC22_03530, LOC22_03535, tkt), as in step 8 of module M00004.
8. D-Erythrose 4-phosphate + Glycerone phosphate <=> Sedoheptulose 1,7-bisphosphate. Sedoheptulose 1,7-bisphosphate <=> Glycerone phosphate + D-Erythrose 4-phosphate (R01829, EC 4.1.2.13). Catalysed by fructose-bisphosphate aldolase, class II: fbaA, LOC22_12535; fructose-bisphosphate aldolase, class I: fbaB.
9. From the product of step 7: D-Erythrose 4-phosphate + D-Fructose 6-phosphate <=> Sedoheptulose 7-phosphate + D-Glyceraldehyde 3-phosphate. Reaction R08575 (tal), as in step 7 of module M00004.
10. From the product of step 8: Sedoheptulose 1,7-bisphosphate <=> Sedoheptulose 7-phosphate. Reaction R01845. No gene is listed for this step.
11. Sedoheptulose 7-phosphate + D-Glyceraldehyde 3-phosphate <=> D-Ribose 5-phosphate + D-Xylulose 5-phosphate. Reaction R01641 (LOC22_03530, LOC22_03535, tkt), as in step 6 of module M00004.
12. D-Ribose 5-phosphate <=> D-Ribulose 5-phosphate. Reaction R01056 (rpiA), as in step 5 of module M00004.
13. From the product of step 11: D-Xylulose 5-phosphate <=> D-Ribulose 5-phosphate. Reaction R01529 (rpe), as in step 4 of module M00004.
14. D-Ribulose 5-phosphate <=> D-Ribulose 1,5-bisphosphate. ATP + D-Ribulose 5-phosphate <=> ADP + D-Ribulose 1,5-bisphosphate (R01523, EC 2.7.1.19). Catalysed by phosphoribulokinase: LOC22_08860.

Reductive citrate cycle (Arnon-Buchanan cycle) (module M00173, partly present)
1. Acetyl-CoA <=> Pyruvate. Reaction R01196 (nifJ), as in the alternative to steps 1-3 of module M00307. Alternatively: Reaction R10866 (nifJ), as in the alternative to steps 1-3 of module M00307.
2. Pyruvate <=> Phosphoenolpyruvate. ATP + Pyruvate + H2O <=> AMP + Phosphoenolpyruvate + Orthophosphate (R00199, EC 2.7.9.2). Catalysed by pyruvate, water dikinase: ppsA (LOC22_19670).
